Amino sugar and nucleotide sugar metabolism in Saccharomyces cerevisiae S288C
Subsystem of The Consensus Genome-Scale Metabolic Model of Yeast (hongzhonglu/digital_cell_course), a genome-scale metabolic model of Saccharomyces cerevisiae S288C. It holds 10 reactions and 13 genes.

reaction | equation | compartment | EC | gene rule | PMID
phosphoglucosamine mutase | alpha-D-glucosamine 1-phosphate <-> alpha-D-glucosamine 6-phosphate | cytoplasm | 5.4.2.3 | PCM1 | 8174553
glucosamine-6-phosphate deaminase | alpha-D-glucosamine 6-phosphate + H2O -> ammonium + D-fructose 6-phosphate | cytoplasm | - | - | 369615
N-acetylglucosamine-6-phosphate synthase | acetyl-CoA + alpha-D-glucosamine 6-phosphate -> CoA + H+ + N-acetyl-D-glucosamine 6-phosphate | cytoplasm | 2.3.1.4 | GNA1 | 9867860
phosphoacetylglucosamine mutase | N-acetyl-D-glucosamine 6-phosphate <-> N-acetyl-alpha-D-glucosamine 1-phosphate | cytoplasm | 5.4.2.3 | PCM1 | 8174553
UDP-N-acetylglucosamine diphosphorylase | H+ + N-acetyl-alpha-D-glucosamine 1-phosphate + UTP <-> diphosphate + UDP-N-acetyl-alpha-D-glucosamine | cytoplasm | 2.7.7.23 | QRI1 | 16408321
chitin synthase | UDP-N-acetyl-alpha-D-glucosamine -> chitin + H+ + UDP | cytoplasm | 2.4.1.16 | CHS3 or CHS2 or CHS1 | 16408321
chitin deacetylase | chitin [cytoplasm] + H2O [cytoplasm] -> acetate [cytoplasm] + chitosan [cell envelope] + H+ [cytoplasm] | several | 3.5.1.41 | CDA1 or CDA2 | -
[1,4-(N-Acetyl-beta-D-glucosaminyl)]n glycanohydrolase | chitin + H2O <-> N-Acetyl-D-glucosamine | cytoplasm | 3.2.1.14 | CTS2 or CTS1 | -
NADH:ferricytochrome-b5 oxidoreductase | NADH + 2 Ferricytochrome b5 <-> H+ + NAD + 2 Ferrocytochrome b5 | endoplasmic reticulum membrane | 1.6.2.2 | CBR1 or PGA3 | -
NADH-cytochrome b5 reductase 1 (EC 1.6.2.2) (Microsomal cytochrome b reductase) (P35) | NADH + 2 Ferricytochrome b5 <-> H+ + NAD + 2 Ferrocytochrome b5 | mitochondrion | 1.6.2.2 | CBR1 or MCR1 or PGA3 | -